# Cardiolipin Biosynthesis CL(16:0/20:4(5Z,8Z,11Z,14Z)/22:5(4Z,7Z,10Z,13Z,16Z)/22:5(4Z,7Z,10Z,13Z,16Z)) (SMP0068786, PW069799)

Organism: Mus musculus
Category: Metabolite Pathway / Metabolic
Propagated by homology from SMP0027337

## Reactions
1. NADH + Dihydroxyacetone phosphate + Hydrogen Ion => NAD + Glycerol 3-phosphate; catalyst: Glycerol-3-phosphate dehydrogenase [NAD(+)], cytoplasmic (Gpd1)
2. Palmityl-CoA + Glycerol 3-phosphate => Coenzyme A + LPA(16:0/0:0); catalyst: Glycerol-3-phosphate acyltransferase 1, mitochondrial (Gpam)
3. Arachidonyl-CoA + LPA(16:0/0:0) => Coenzyme A + PA(16:0/20:4(5Z,8Z,11Z,14Z)); catalyst: 1-acyl-sn-glycerol-3-phosphate acyltransferase epsilon (Agpat5)
4. Transport: PA(16:0/20:4(5Z,8Z,11Z,14Z)) [Mitochondrial Outer Membrane] => PA(16:0/20:4(5Z,8Z,11Z,14Z)) [Mitochondrial Inner Membrane]
5. Cytidine triphosphate + PA(16:0/20:4(5Z,8Z,11Z,14Z)) => CDP-DG(16:0/20:4(5Z,8Z,11Z,14Z)) + Pyrophosphate; catalyst: Phosphatidate cytidylyltransferase 2 (Cds2); EC 2.7.7.41
6. CDP-DG(16:0/20:4(5Z,8Z,11Z,14Z)) + Glycerol 3-phosphate => Cytidine monophosphate + PGP(16:0/20:4(5Z,8Z,11Z,14Z)); catalyst: CDP-diacylglycerol--glycerol-3-phosphate 3-phosphatidyltransferase, mitochondrial (Pgs1); EC 2.7.8.5
7. Water + PGP(16:0/20:4(5Z,8Z,11Z,14Z)) => PG(16:0/20:4(5Z,8Z,11Z,14Z)) + Phosphate; catalyst: Phosphatidylglycerophosphatase and protein-tyrosine phosphatase 1 (Ptpmt1)
8. PG(16:0/20:4(5Z,8Z,11Z,14Z)) + CDP-DG(22:5(4Z,7Z,10Z,13Z,16Z)/22:5(4Z,7Z,10Z,13Z,16Z)) => Cytidine monophosphate + CL(16:0/20:4(5Z,8Z,11Z,14Z)/22:5(4Z,7Z,10Z,13Z,16Z)/22:5(4Z,7Z,10Z,13Z,16Z)); catalyst: Cardiolipin synthase (CMP-forming) (Crls1)

## Linked pathways
Glycolysis via Dihydroxyacetone phosphate

## Proteins
Glycerol-3-phosphate acyltransferase 1, mitochondrial (Gpam, Q61586); Phosphatidylglycerophosphatase and protein-tyrosine phosphatase 1 (Ptpmt1, Q66GT5); CDP-diacylglycerol--glycerol-3-phosphate 3-phosphatidyltransferase, mitochondrial (Pgs1, Q8BHF7); Phosphatidate cytidylyltransferase 2 (Cds2, Q99L43); 1-acyl-sn-glycerol-3-phosphate acyltransferase epsilon (Agpat5, Q9D1E8); Cardiolipin synthase (CMP-forming) (Crls1, Q80ZM8); Glycerol-3-phosphate dehydrogenase [NAD(+)], cytoplasmic (Gpd1, P13707)

## Metabolites
Arachidonyl-CoA; CDP-DG(16:0/20:4(5Z,8Z,11Z,14Z)); CDP-DG(22:5(4Z,7Z,10Z,13Z,16Z)/22:5(4Z,7Z,10Z,13Z,16Z)); CL(16:0/20:4(5Z,8Z,11Z,14Z)/22:5(4Z,7Z,10Z,13Z,16Z)/22:5(4Z,7Z,10Z,13Z,16Z)); Coenzyme A; Cytidine monophosphate; Cytidine triphosphate; Dihydroxyacetone phosphate; Glycerol 3-phosphate; Hydrogen Ion; LPA(16:0/0:0); NAD; NADH; PA(16:0/20:4(5Z,8Z,11Z,14Z)); PG(16:0/20:4(5Z,8Z,11Z,14Z)); PGP(16:0/20:4(5Z,8Z,11Z,14Z)); Palmityl-CoA; Phosphate; Pyrophosphate; Water

## Summary
Cardiolipin (CL) is an important component of the inner mitochondrial membrane where it constitutes about 20% of the total lipid composition. It is essential for the optimal function of numerous enzymes that are involved in mitochondrial energy metabolism (Wikipedia). Cardiolipin biosynthesis occurs mainly in the mitochondria, but there also exists an alternative synthesis route for CDP-diacylglycerol that takes place in the endoplasmic reticulum. This second route may supplement this pathway. All membrane-localized enzymes are coloured dark green in the image. First, dihydroxyacetone phosphate (or glycerone phosphate) from glycolysis is used by the cytosolic enzyme glycerol-3-phosphate dehydrogenase [NAD(+)] to synthesize sn-glycerol 3-phosphate. Second, the mitochondrial outer membrane enzyme glycerol-3-phosphate acyltransferase esterifies an acyl-group to the sn-1 position of sn-glycerol 3-phosphate to form 1-acyl-sn-glycerol 3-phosphate (lysophosphatidic acid or LPA). Third, the enzyme 1-acyl-sn-glycerol-3-phosphate acyltransferase converts LPA into phosphatidic acid (PA or 1,2-diacyl-sn-glycerol 3-phosphate) by esterifying an acyl-group to the sn-2 position of the glycerol backbone. PA is then transferred to the inner mitochondrial membrane to continue cardiolipin synthesis. Fourth, magnesium-dependent phosphatidate cytidylyltransferase catalyzes the conversion of PA into CDP-diacylglycerol. Fifth, CDP-diacylglycerol--glycerol-3-phosphate 3-phosphatidyltransferase synthesizes phosphatidylglycerophosphate (PGP). Sixth, phosphatidylglycerophosphatase and protein-tyrosine phosphatase dephosphorylates PGP to form phosphatidylglycerol (PG). Last, cardiolipin synthase catalyzes the synthesis of cardiolipin by transferring a phosphatidyl group from a second CDP-diacylglycerol to PG. It requires a divalent metal cation cofactor.

## References
PMID 22409430